SRR9206475.asm1 (Gibbons-Lab/2021_microbiome_course_data): Tyrosine, Tryptophan, and Phenylalanine Metabolism
Organism: an organism or community that the file does not name
20 reactions and 24 genes.
The model file names no subsystems; reactions are grouped by the subsystem or pathway that their identifiers have in BiGG, VMH, KEGG or MetaCyc, so a group may be only a fragment of its pathway.

- D-Erythrose 4-phosphate + H2O + Phosphoenolpyruvate -> 2-Dehydro-3-deoxy-D-arabino-heptonate 7-phosphate + Phosphate in the cytosol. 3-deoxy-D-arabino-heptulosonate 7-phosphate synthetase (EC 2.5.1.54), encoded by k141_849_9. Rhea 14717, 14718; KEGG R01826; MetaNetX MNXR97218.
- 2-Dehydro-3-deoxy-D-arabino-heptonate 7-phosphate -> 3-Dehydroquinate + Phosphate in the cytosol. 3-dehydroquinate synthase (EC 4.2.3.4), encoded by k141_294_223 or k141_849_46. Rhea 21968, 21969; KEGG R03083; MetaNetX MNXR97447.
- 3-Dehydroquinate -> 3-Dehydroshikimate + H2O in the cytosol. 3-dehydroquinate dehydratase, irreversible (EC 4.2.1.10), encoded by k141_257_2 or k141_294_223 or k141_549_92. Rhea 21096, 21097; KEGG R03084; MetaNetX MNXR97449.
- 3-Dehydroshikimate + H+ + NADPH <-> NADP+ + Shikimate in the cytosol. Shikimate dehydrogenase (EC 1.1.1.25, 1.1.1.282), encoded by k141_294_223 or k141_589_16. Rhea 17737, 17738; KEGG R02413; MetaNetX MNXR104378.
- ATP + Shikimate -> ADP + H+ + Shikimate 5-phosphate in the cytosol. Shikimate kinase (EC 2.7.1.71), encoded by k141_266_126 or k141_294_223 or k141_849_46. Rhea 13121, 13122; KEGG R02412; MetaNetX MNXR104379.
- Phosphoenolpyruvate + Shikimate 5-phosphate <-> 5-O-(1-Carboxyvinyl)-3-phosphoshikimate + Phosphate in the cytosol. 3-phosphoshikimate 1-carboxyvinyltransferase (EC 2.5.1.19), encoded by k141_294_223. Rhea 21256, 21257; KEGG R03460; MetaNetX MNXR103226.
- 5-O-(1-Carboxyvinyl)-3-phosphoshikimate -> Chorismate + Phosphate in the cytosol. Chorismate synthase (EC 4.2.3.5), encoded by k141_294_135. Rhea 21020, 21021; KEGG R01714; MetaNetX MNXR96709.
- Chorismate + L-Glutamine -> Anthranilate + L-Glutamate + H+ + Pyruvate in the cytosol. Anthranilate synthase (EC 4.1.3.27), encoded by k141_897_59 or k141_897_60 or (k141_897_59 and k141_897_60) or (k141_897_59 and k141_897_61). Rhea 21732, 21733; KEGG R00986; MetaNetX MNXR95843.
- Anthranilate + 5-Phospho-alpha-D-ribose 1-diphosphate -> Diphosphate + N-(5-Phospho-D-ribosyl)anthranilate in the cytosol. Anthranilate phosphoribosyltransferase (EC 2.4.2.18), encoded by k141_897_59 or k141_897_60 or k141_897_61. Rhea 11768, 11769; KEGG R01073; MetaNetX MNXR95842.
- N-(5-Phospho-D-ribosyl)anthranilate -> 1-(2-Carboxyphenylamino)-1-deoxy-D-ribulose 5-phosphate in the cytosol. Phosphoribosylanthranilate isomerase (irreversible) (EC 5.3.1.24), encoded by k141_281_49 or k141_897_62 or k141_897_63. Rhea 21540, 21541; KEGG R03509; MetaNetX MNXR103156.
- 1-(2-Carboxyphenylamino)-1-deoxy-D-ribulose 5-phosphate + H+ -> C'-(3-Indolyl)-glycerol 3-phosphate + CO2 + H2O in the cytosol. Indole-3-glycerol-phosphate synthase (EC 4.1.1.48), encoded by k141_897_60 or k141_897_62. Rhea 23476, 23477; KEGG R03508; MetaNetX MNXR100814.
- C'-(3-Indolyl)-glycerol 3-phosphate + L-Serine -> Glyceraldehyde 3-phosphate + H2O + L-Tryptophan in the cytosol. Tryptophan synthase (indoleglycerol phosphate) (EC 4.2.1.20), encoded by k141_897_58 or k141_897_64 or (k141_825_189 and k141_897_64) or (k141_897_58 and k141_897_64) or (k141_825_189 and k141_897_58 and k141_897_64). Rhea 10532, 10533; KEGG R02722; MetaNetX MNXR104343.
- C'-(3-Indolyl)-glycerol 3-phosphate -> Glyceraldehyde 3-phosphate + Indole in the cytosol. Tryptophan synthase (indoleglycerol phosphate) (EC 4.1.2.8, 4.2.1.20), encoded by k141_897_58 or k141_897_64 or (k141_897_58 and k141_897_64). Rhea 14081, 14082; KEGG R02340; MetaNetX MNXR99889.
- Indole + L-Serine -> H2O + L-Tryptophan in the cytosol. Tryptophan synthase (indole) (EC 4.2.1.122, 4.2.1.20), encoded by k141_825_189 or k141_897_58 or (k141_897_58 and k141_897_64). Rhea 26434, 26435; KEGG R00674; MetaNetX MNXR104946.
- 2-Oxoglutarate + L-Phenylalanine <-> L-Glutamate + Phenylpyruvate in the cytosol. Phenylalanine transaminase (EC 2.6.1.1, 2.6.1.5, 2.6.1.57, 2.6.1.9), encoded by k141_133_24 or k141_483_52 or k141_582_30 or k141_818_32 or k141_897_47. Rhea 25152, 25153; KEGG R00694; MetaNetX MNXR126234.
- 2-Oxoglutarate + L-Tyrosine <-> 3-(4-Hydroxyphenyl)pyruvate + L-Glutamate in the cytosol. Tyrosine transaminase (EC 2.6.1.1, 2.6.1.5, 2.6.1.57, 2.6.1.9), encoded by k141_133_24 or k141_483_52 or k141_582_30 or k141_818_32 or k141_897_47. Rhea 15093, 15094; KEGG R00734; MetaNetX MNXR105000.
- 3-(4-Hydroxyphenyl)pyruvate + L-Glutamate -> 2-Oxoglutarate + L-Tyrosine in the cytosol. Tyrosine transaminase  irreversible (EC 2.6.1.1, 2.6.1.5, 2.6.1.57, 2.6.1.9), encoded by k141_133_24 or k141_818_32. Rhea 15093, 15094; KEGG R00734; MetaNetX MNXR105000.
- Chorismate -> Prephenate in the cytosol. Chorismate mutase (EC 5.4.99.5), encoded by k141_849_11 or k141_849_8 or k141_849_9. Rhea 13897, 13898; KEGG R01715; MetaNetX MNXR96708.
- NAD+ + Prephenate -> 3-(4-Hydroxyphenyl)pyruvate + CO2 + NADH in the cytosol. Prephenate dehydrogenase (EC 1.3.1.12), encoded by k141_849_8. Rhea 13869, 13870; KEGG R01728; MetaNetX MNXR103121.
- H+ + Prephenate -> CO2 + H2O + Phenylpyruvate in the cytosol. Prephenate dehydratase (EC 4.2.1.51, 4.2.1.91), encoded by k141_849_11. Rhea 21648, 21649; KEGG R01373; MetaNetX MNXR126086.